RA8 (SystemsBioinformatics/pub-data): methyl ketone biosynthesis (engineered)
Organism: Pseudomonas putida KT2440
3 reactions and 2 genes.

1. acyl-CoA oxidase;acyl-coenzyme A oxidase;fatty-acyl coenzyme A oxidase;fatty acyl-CoA oxidase;acyl coA oxidase;branched chain fatty acyl-CoA oxidase, EC 1.3.3.6
   oxygen + Saturated-Fatty-Acyl-CoA → hydrogen peroxide + trans-2,3-dehydroacyl-CoA  (system)
   Genes: PP_0158

2. (3S)-3-hydroxyacyl-CoA hydro-lyase;Enoyl-CoA hydratase, mitochondrial;enoyl-CoA hydratase;2-enoyl-CoA hydratase, EC 4.2.1.17
   trans-2,3-dehydroacyl-CoA + H2O → (3S)-3-hydroxyacyl-CoA  (system)
   Genes: PP_2047

3. 3-hydroxyacyl-CoA dehydrogenase;(S)-3-hydroxyacyl-CoA:NAD+ oxidoreductase;3-hydroxyacyl-CoA dehydrogenase type-2;3S-hydroxyacyl-CoA dehydrogenase;Hydroxyacyl-coenzyme A dehydrogenase, mitochondrial, EC 1.1.1.35
   (3S)-3-hydroxyacyl-CoA + NAD+ → 3-KETOACYL-COA + NADH + H+  (system)
   Genes: PP_2047